A KEGG organism pathway
Organism: Rhodobacteraceae bacterium SC52 (Prokaryotes > Bacteria > Alphaproteobacteria > unclassified Paracoccaceae)
Derived from the reference map by orthology, which does not show that the pathway is active here.
Only part of this genome's gene assignments is listed here. (part 2 of 8)

Reaction sequence 8:
Step 8: Isopentenyl diphosphate <=> Dimethylallyl diphosphate (R01123, EC 5.3.3.2). Catalysed by isopentenyl-diphosphate Delta-isomerase: idi (G5B39_02770).

Reaction sequence 9:
Step 1: Oxaloacetate <=> Phosphoenolpyruvate. ATP + Oxaloacetate <=> ADP + Phosphoenolpyruvate + CO2 (R00341, EC 4.1.1.49). Catalysed by phosphoenolpyruvate carboxykinase (ATP): G5B39_04555.
Step 2: Phosphoenolpyruvate <=> 2-Phospho-D-glycerate. 2-Phospho-D-glycerate <=> Phosphoenolpyruvate + H2O (R00658, EC 4.2.1.11). Catalysed by enolase 1/2/3: eno (G5B39_05765).
Step 3: 2-Phospho-D-glycerate <=> 3-Phospho-D-glycerate (R01518, EC 5.4.2.12). Catalysed by 2,3-bisphosphoglycerate-independent phosphoglycerate mutase: G5B39_02825.
Step 4: 3-Phospho-D-glycerate <=> 3-Phospho-D-glyceroyl phosphate. ATP + 3-Phospho-D-glycerate <=> ADP + 3-Phospho-D-glyceroyl phosphate (R01512, EC 2.7.2.3). Catalysed by phosphoglycerate kinase: G5B39_06625.
Step 5: 3-Phospho-D-glyceroyl phosphate <=> D-Glyceraldehyde 3-phosphate. D-Glyceraldehyde 3-phosphate + Orthophosphate + NAD+ <=> 3-Phospho-D-glyceroyl phosphate + NADH + H+ (R01061, EC 1.2.1.12). Catalysed by glyceraldehyde 3-phosphate dehydrogenase (phosphorylating): gap (G5B39_12350), gap (G5B39_12355).
Step 6: D-Glyceraldehyde 3-phosphate <=> Glycerone phosphate (R01015, EC 5.3.1.1). Catalysed by triosephosphate isomerase (TIM): G5B39_10150.
Step 7: Glycerone phosphate + D-Glyceraldehyde 3-phosphate <=> D-Fructose 1,6-bisphosphate. D-Fructose 1,6-bisphosphate <=> Glycerone phosphate + D-Glyceraldehyde 3-phosphate (R01068, EC 4.1.2.13). Catalysed by fructose-bisphosphate aldolase, class II: G5B39_15025; fructose-bisphosphate aldolase, class I: G5B39_06620.
Step 8: D-Fructose 1,6-bisphosphate <=> D-Fructose 6-phosphate. D-Fructose 1,6-bisphosphate + H2O <=> D-Fructose 6-phosphate + Orthophosphate (R00762, EC 3.1.3.11). Catalysed by fructose-1,6-bisphosphatase II / sedoheptulose-1,7-bisphosphatase: glpX (G5B39_09745).

Reaction sequence 10 (genes listed for only part of it):
Step 1: L-Aspartate <=> 4-Phospho-L-aspartate. Reaction R00480 (G5B39_09450, G5B39_14765), as in step 1 of reaction sequence 6.
Step 2: 4-Phospho-L-aspartate <=> L-Aspartate 4-semialdehyde. Reaction R02291 (G5B39_02150), as in step 2 of reaction sequence 6.
Step 3: L-Aspartate 4-semialdehyde <=> L-Homoserine. L-Homoserine + NAD+ <=> L-Aspartate 4-semialdehyde + NADH + H+ (R01773, EC 1.1.1.3). Catalysed by homoserine dehydrogenase: G5B39_09740. Alternatively: L-Homoserine + NADP+ <=> L-Aspartate 4-semialdehyde + NADPH + H+ (R01775, EC 1.1.1.3). Catalysed by homoserine dehydrogenase: G5B39_09740.
Step 4: L-Homoserine <=> O-Succinyl-L-homoserine. Succinyl-CoA + L-Homoserine <=> CoA + O-Succinyl-L-homoserine (R01777, EC 2.3.1.46). Catalysed by homoserine O-succinyltransferase/O-acetyltransferase: G5B39_11815.
Step 5: O-Succinyl-L-homoserine <=> L-Cystathionine. O-Succinyl-L-homoserine + L-Cysteine <=> L-Cystathionine + Succinate (R03260, EC 2.5.1.48). Catalysed by cystathionine gamma-synthase: G5B39_11965.
Step 6: From the product of step 3: L-Homoserine <=> O-Phospho-L-homoserine. Reaction R01771.
Step 7: O-Phospho-L-homoserine <=> L-Cystathionine. Reaction R13363.
Step 8: L-Cystathionine <=> L-Homocysteine. L-Cystathionine + H2O <=> L-Homocysteine + Ammonia + Pyruvate (R01286, EC 4.4.1.13). Catalysed by cysteine-S-conjugate beta-lyase: G5B39_01120, G5B39_15875.
Step 9: L-Homocysteine <=> L-Methionine. 5-Methyltetrahydrofolate + L-Homocysteine <=> Tetrahydrofolate + L-Methionine (R00946, EC 2.1.1.13). Catalysed by 5-methyltetrahydrofolate--homocysteine methyltransferase: G5B39_07060, metH (G5B39_07065), G5B39_08075, bmt (G5B39_11750).

Reaction sequence 11:
Step 1: Phosphoenolpyruvate + D-Erythrose 4-phosphate <=> 2-Dehydro-3-deoxy-D-arabino-heptonate 7-phosphate. Phosphoenolpyruvate + D-Erythrose 4-phosphate + H2O <=> 2-Dehydro-3-deoxy-D-arabino-heptonate 7-phosphate + Orthophosphate (R01826, EC 2.5.1.54). Catalysed by 3-deoxy-7-phosphoheptulonate synthase: G5B39_11985.
Step 2: 2-Dehydro-3-deoxy-D-arabino-heptonate 7-phosphate <=> 3-Dehydroquinate. 2-Dehydro-3-deoxy-D-arabino-heptonate 7-phosphate <=> 3-Dehydroquinate + Orthophosphate (R03083, EC 4.2.3.4). Catalysed by 3-dehydroquinate synthase: G5B39_09155.
Step 3: 3-Dehydroquinate <=> 3-Dehydroshikimate. 3-Dehydroquinate <=> 3-Dehydroshikimate + H2O (R03084, EC 4.2.1.10). Catalysed by 3-dehydroquinate dehydratase II: aroQ (G5B39_07520).
Step 4: 3-Dehydroshikimate <=> Shikimate. Shikimate + NADP+ <=> 3-Dehydroshikimate + NADPH + H+ (R02413, EC 1.1.1.25). Catalysed by shikimate dehydrogenase: G5B39_02940.
Step 5: Shikimate <=> Shikimate 3-phosphate. ATP + Shikimate <=> ADP + Shikimate 3-phosphate (R02412, EC 2.7.1.71). Catalysed by shikimate kinase: G5B39_09150.
Step 6: Shikimate 3-phosphate <=> 5-O-(1-Carboxyvinyl)-3-phosphoshikimate. Phosphoenolpyruvate + Shikimate 3-phosphate <=> Orthophosphate + 5-O-(1-Carboxyvinyl)-3-phosphoshikimate (R03460, EC 2.5.1.19). Catalysed by 3-phosphoshikimate 1-carboxyvinyltransferase: aroA (G5B39_05985).
Step 7: 5-O-(1-Carboxyvinyl)-3-phosphoshikimate <=> Chorismate. 5-O-(1-Carboxyvinyl)-3-phosphoshikimate <=> Chorismate + Orthophosphate (R01714, EC 4.2.3.5). Catalysed by chorismate synthase: aroC (G5B39_05600).

Reaction sequence 12:
Step 1: D-Fructose 6-phosphate <=> D-Glucosamine 6-phosphate. L-Glutamine + D-Fructose 6-phosphate <=> L-Glutamate + D-Glucosamine 6-phosphate (R00768, EC 2.6.1.16). Catalysed by glutamine---fructose-6-phosphate transaminase (isomerizing): glmS (G5B39_01610).
Step 2: D-Glucosamine 6-phosphate <=> alpha-D-Glucosamine 1-phosphate. alpha-D-Glucosamine 1-phosphate <=> D-Glucosamine 6-phosphate (R02060, EC 5.4.2.10). Catalysed by phosphoglucosamine mutase: G5B39_11000.
Step 3: alpha-D-Glucosamine 1-phosphate <=> N-Acetyl-alpha-D-glucosamine 1-phosphate. Acetyl-CoA + alpha-D-Glucosamine 1-phosphate <=> CoA + N-Acetyl-alpha-D-glucosamine 1-phosphate (R05332, EC 2.3.1.157). Catalysed by bifunctional UDP-N-acetylglucosamine pyrophosphorylase / glucosamine-1-phosphate N-acetyltransferase: glmU (G5B39_01615).
Step 4: N-Acetyl-alpha-D-glucosamine 1-phosphate <=> UDP-N-acetyl-alpha-D-glucosamine. UTP + N-Acetyl-alpha-D-glucosamine 1-phosphate <=> Diphosphate + UDP-N-acetyl-alpha-D-glucosamine (R00416, EC 2.7.7.23). Catalysed by bifunctional UDP-N-acetylglucosamine pyrophosphorylase / glucosamine-1-phosphate N-acetyltransferase: glmU.
Step 5: UDP-N-acetyl-alpha-D-glucosamine <=> UDP-N-acetyl-3-(1-carboxyvinyl)-D-glucosamine. Phosphoenolpyruvate + UDP-N-acetyl-alpha-D-glucosamine <=> UDP-N-acetyl-3-(1-carboxyvinyl)-D-glucosamine + Orthophosphate (R00660, EC 2.5.1.7). Catalysed by UDP-N-acetylglucosamine 1-carboxyvinyltransferase: murA (G5B39_12220).
Step 6: UDP-N-acetyl-3-(1-carboxyvinyl)-D-glucosamine <=> UDP-N-acetylmuramate. UDP-N-acetylmuramate + NAD+ <=> UDP-N-acetyl-3-(1-carboxyvinyl)-D-glucosamine + NADH + H+ (R03191, EC 1.3.1.98). Catalysed by UDP-N-acetylmuramate dehydrogenase: murB (G5B39_06800). Alternatively: UDP-N-acetylmuramate + NADP+ <=> UDP-N-acetyl-3-(1-carboxyvinyl)-D-glucosamine + NADPH + H+ (R03192, EC 1.3.1.98). Catalysed by UDP-N-acetylmuramate dehydrogenase: murB.

Reaction sequence 13:
Step 1: Uracil <=> 5,6-Dihydrouracil. 5,6-Dihydrouracil + NAD+ <=> Uracil + NADH + H+ (R00977, EC 1.3.1.1). Catalysed by dihydropyrimidine dehydrogenase (NAD+) subunit PreT: G5B39_07590; dihydropyrimidine dehydrogenase (NAD+) subunit PreA: preA (G5B39_07595).
Step 2: 5,6-Dihydrouracil <=> 3-Ureidopropionate. 5,6-Dihydrouracil + H2O <=> 3-Ureidopropionate (R02269, EC 3.5.2.2). Catalysed by dihydropyrimidinase: hydA (G5B39_07620).
Step 3: 3-Ureidopropionate <=> beta-Alanine. 3-Ureidopropionate + H2O <=> beta-Alanine + CO2 + Ammonia (R00905, EC 3.5.1.6). Catalysed by beta-ureidopropionase / N-carbamoyl-L-amino-acid hydrolase: G5B39_07610.
Step 4: New starting compound: Thymine <=> (R)-5,6-Dihydrothymine. (R)-5,6-Dihydrothymine + NAD+ <=> Thymine + NADH + H+ (R11026, EC 1.3.1.1). Catalysed by dihydropyrimidine dehydrogenase (NAD+) subunit PreT: G5B39_07590; dihydropyrimidine dehydrogenase (NAD+) subunit PreA: preA.
Step 5: (R)-5,6-Dihydrothymine <=> (R)-3-Ureidoisobutyrate. (R)-5,6-Dihydrothymine + H2O <=> (R)-3-Ureidoisobutyrate (R03055, EC 3.5.2.2). Catalysed by dihydropyrimidinase: hydA.
Step 6: (R)-3-Ureidoisobutyrate <=> (R)-3-Amino-2-methylpropanoate. (R)-3-Ureidoisobutyrate + H2O <=> (R)-3-Amino-2-methylpropanoate + CO2 + Ammonia (R04666, EC 3.5.1.6). Catalysed by beta-ureidopropionase / N-carbamoyl-L-amino-acid hydrolase: G5B39_07610.

Reaction sequence 14 (genes listed for only part of it):
Step 1: Geranylgeranyl diphosphate <=> Prephytoene diphosphate. 2 Geranylgeranyl diphosphate <=> Diphosphate + Prephytoene diphosphate (R02065, EC 2.5.1.32). Catalysed by 15-cis-phytoene synthase: G5B39_05685, G5B39_11915.
Step 2: Prephytoene diphosphate <=> 15-cis-Phytoene. Prephytoene diphosphate <=> Diphosphate + 15-cis-Phytoene (R04218, EC 2.5.1.32). Catalysed by 15-cis-phytoene synthase: G5B39_05685, G5B39_11915.
Step 3: 15-cis-Phytoene <=> 15,9'-dicis-Phytofluene. Reaction R09653.
Step 4: 15,9'-dicis-Phytofluene <=> 9,15,9'-tricis-zeta-Carotene. Reaction R09654.
Step 5: 9,15,9'-tricis-zeta-Carotene <=> 9,9'-dicis-zeta-Carotene. Reaction R09655.
Step 6: 9,9'-dicis-zeta-Carotene <=> 7,9,9'-tricis-Neurosporene. Reaction R09656.
Step 7: 7,9,9'-tricis-Neurosporene <=> 7,9,7',9'-tetracis-Lycopene. Reaction R09658.
Step 8: 7,9,7',9'-tetracis-Lycopene <=> Lycopene. Reaction R07512.
Step 9: From the product of step 2: 15-cis-Phytoene <=> all-trans-Phytofluene. 15-cis-Phytoene + Acceptor <=> all-trans-Phytofluene + Reduced acceptor (R09692, EC 1.3.99.28, 1.3.99.29, 1.3.99.31). Catalysed by phytoene desaturase: G5B39_11920.
Step 10: all-trans-Phytofluene <=> all-trans-zeta-Carotene. all-trans-Phytofluene + Acceptor <=> all-trans-zeta-Carotene + Reduced acceptor (R04787, EC 1.3.99.28, 1.3.99.29, 1.3.99.31). Catalysed by phytoene desaturase: G5B39_11920.
Step 11: all-trans-zeta-Carotene <=> all-trans-Neurosporene. all-trans-zeta-Carotene + Reduced acceptor + Oxygen <=> all-trans-Neurosporene + 2 H2O + Acceptor (R04798, EC 1.3.99.26, 1.3.99.28, 1.3.99.31). Catalysed by phytoene desaturase: G5B39_11920.
Step 12: all-trans-Neurosporene <=> Lycopene. all-trans-Neurosporene + Reduced acceptor + Oxygen <=> Lycopene + Acceptor + 2 H2O (R04800, EC 1.3.99.26, 1.3.99.31). Catalysed by phytoene desaturase: G5B39_11920.

Reaction sequence 15 (genes listed for only part of it):
Step 1: AMP <=> IMP. Reaction R00181.
Step 2: IMP <=> Inosine. IMP + H2O <=> Inosine + Orthophosphate (R01126, EC 3.1.3.5). Catalysed by 5'/3'-nucleotidase: surE (G5B39_12575); 5'-nucleotidase / UDP-sugar diphosphatase: G5B39_00325.
Step 3: From the substrate of step 1: AMP <=> Adenosine. AMP + H2O <=> Adenosine + Orthophosphate (R00183, EC 3.1.3.5). Catalysed by 5'/3'-nucleotidase: surE; 5'-nucleotidase / UDP-sugar diphosphatase: G5B39_00325.
Step 4: Adenosine <=> Inosine. Adenosine + H2O <=> Inosine + Ammonia (R01560, EC 3.5.4.4). Catalysed by adenosine deaminase: G5B39_08400; purine-nucleoside/S-methyl-5'-thioadenosine phosphorylase / adenosine deaminase: pgeF (G5B39_03295).
Step 5: Inosine <=> Hypoxanthine. Inosine + Orthophosphate <=> Hypoxanthine + alpha-D-Ribose 1-phosphate (R01863, EC 2.4.2.1). Catalysed by purine-nucleoside phosphorylase: deoD (G5B39_05180); purine-nucleoside/S-methyl-5'-thioadenosine phosphorylase / adenosine deaminase: pgeF.
Step 6: Hypoxanthine <=> Xanthine. Hypoxanthine + NAD+ + H2O <=> Xanthine + NADH + H+ (R01768, EC 1.17.1.4). Catalysed by xanthine dehydrogenase small subunit: xdhA (G5B39_05435); xanthine dehydrogenase large subunit: xdhB (G5B39_05430).
Step 7: Xanthine <=> Urate. Xanthine + NAD+ + H2O <=> Urate + NADH + H+ (R02103, EC 1.17.1.4). Catalysed by xanthine dehydrogenase small subunit: xdhA; xanthine dehydrogenase large subunit: xdhB.

Reaction sequence 16:
Step 1: Lycopene <=> 1-Hydroxy-1,2-dihydrolycopene. Lycopene + H2O <=> 1-Hydroxy-1,2-dihydrolycopene (R07519, EC 4.2.1.131). Catalysed by carotenoid 1,2-hydratase: G5B39_11905.
Step 2: 1-Hydroxy-1,2-dihydrolycopene <=> 3,4-Dehydrorhodopin. 1-Hydroxy-1,2-dihydrolycopene + Acceptor <=> 3,4-Dehydrorhodopin + Reduced acceptor (R07520, EC 1.3.99.27). Catalysed by 1-hydroxycarotenoid 3,4-desaturase: crtI (G5B39_11900).
Step 3: 3,4-Dehydrorhodopin <=> Anhydrorhodovibrin. 3,4-Dehydrorhodopin + S-Adenosyl-L-methionine <=> Anhydrorhodovibrin + S-Adenosyl-L-homocysteine (R07521, EC 2.1.1.210). Catalysed by demethylspheroidene O-methyltransferase: G5B39_11890.
Step 4: Anhydrorhodovibrin <=> Rhodovibrin. Anhydrorhodovibrin + H2O <=> Rhodovibrin (R07522, EC 4.2.1.131). Catalysed by carotenoid 1,2-hydratase: G5B39_11905.
Step 5: Rhodovibrin <=> Hydroxyspirilloxanthin (R07523, EC 1.3.99.27). Catalysed by 1-hydroxycarotenoid 3,4-desaturase: crtI.
Step 6: Hydroxyspirilloxanthin <=> Spirilloxanthin. Hydroxyspirilloxanthin + S-Adenosyl-L-methionine <=> Spirilloxanthin + S-Adenosyl-L-homocysteine (R07524, EC 2.1.1.210). Catalysed by demethylspheroidene O-methyltransferase: G5B39_11890.

Reaction sequence 17:
Step 1: L-Glutamate <=> N-Acetyl-L-glutamate. Acetyl-CoA + L-Glutamate <=> CoA + N-Acetyl-L-glutamate (R00259, EC 2.3.1.1). Catalysed by glutamate N-acetyltransferase / amino-acid N-acetyltransferase: argJ (G5B39_01810).
Step 2: N-Acetyl-L-glutamate <=> N-Acetyl-L-glutamate 5-phosphate. ATP + N-Acetyl-L-glutamate <=> ADP + N-Acetyl-L-glutamate 5-phosphate (R02649, EC 2.7.2.8). Catalysed by acetylglutamate kinase: argB (G5B39_04920).
Step 3: N-Acetyl-L-glutamate 5-phosphate <=> N-Acetyl-L-glutamate 5-semialdehyde. N-Acetyl-L-glutamate 5-semialdehyde + Orthophosphate + NADP+ <=> N-Acetyl-L-glutamate 5-phosphate + NADPH + H+ (R03443, EC 1.2.1.38). Catalysed by N-acetyl-gamma-glutamyl-phosphate reductase: G5B39_09395.
Step 4: N-Acetyl-L-glutamate 5-semialdehyde <=> N-Acetylornithine. N-Acetylornithine + 2-Oxoglutarate <=> N-Acetyl-L-glutamate 5-semialdehyde + L-Glutamate (R02283, EC 2.6.1.11). Catalysed by acetylornithine/N-succinyldiaminopimelate aminotransferase: G5B39_00175.
Step 5: N-Acetylornithine <=> L-Ornithine. N-Acetylornithine + L-Glutamate <=> L-Ornithine + N-Acetyl-L-glutamate (R02282, EC 2.3.1.35). Catalysed by glutamate N-acetyltransferase / amino-acid N-acetyltransferase: argJ.

Reaction sequence 18:
Step 1: IMP <=> Xanthosine 5'-phosphate. IMP + NAD+ + H2O <=> Xanthosine 5'-phosphate + NADH + H+ (R01130, EC 1.1.1.205). Catalysed by IMP dehydrogenase: guaB (G5B39_09310).
Step 2: Xanthosine 5'-phosphate <=> GMP. ATP + Xanthosine 5'-phosphate + Ammonia <=> AMP + Diphosphate + GMP (R01230, EC 6.3.5.2). Catalysed by GMP synthase (glutamine-hydrolysing): guaA (G5B39_11795). Alternatively: ATP + Xanthosine 5'-phosphate + L-Glutamine + H2O <=> AMP + Diphosphate + GMP + L-Glutamate (R01231, EC 6.3.5.2). Catalysed by GMP synthase (glutamine-hydrolysing): guaA.
Step 3: GMP <=> GDP. ATP + GMP <=> ADP + GDP (R00332, EC 2.7.4.8). Catalysed by guanylate kinase: gmk (G5B39_11975).
Step 4: GDP <=> GTP. ATP + GDP <=> ADP + GTP (R00330, EC 2.7.4.6). Catalysed by nucleoside-diphosphate kinase: ndk (G5B39_05905).

Reaction sequence 19:
Step 1: UMP <=> UDP. ATP + UMP <=> ADP + UDP (R00158, EC 2.7.4.22). Catalysed by uridylate kinase: G5B39_06175.
Step 2: UDP <=> UTP. ATP + UDP <=> ADP + UTP (R00156, EC 2.7.4.6). Catalysed by nucleoside-diphosphate kinase: ndk.
Step 3: UTP <=> CTP. ATP + UTP + Ammonia <=> ADP + Orthophosphate + CTP (R00571, EC 6.3.4.2). Catalysed by CTP synthase: G5B39_08745. Alternatively: ATP + UTP + L-Glutamine + H2O <=> ADP + Orthophosphate + CTP + L-Glutamate (R00573, EC 6.3.4.2). Catalysed by CTP synthase: G5B39_08745.
Step 4: CTP <=> CDP. ATP + CDP <=> ADP + CTP (R00570, EC 2.7.4.6). Catalysed by nucleoside-diphosphate kinase: ndk.

Reaction sequence 20:
Step 1: L-Aspartate <=> 4-Phospho-L-aspartate. Reaction R00480 (G5B39_09450, G5B39_14765), as in step 1 of reaction sequence 6.
Step 2: 4-Phospho-L-aspartate <=> L-Aspartate 4-semialdehyde. Reaction R02291 (G5B39_02150), as in step 2 of reaction sequence 6.
Step 3: L-Aspartate 4-semialdehyde <=> L-2,4-Diaminobutanoate. L-Glutamate + L-Aspartate 4-semialdehyde <=> 2-Oxoglutarate + L-2,4-Diaminobutanoate (R06977, EC 2.6.1.76). Catalysed by diaminobutyrate-2-oxoglutarate transaminase: ectB (G5B39_14755); L-2,4-diaminobutyrate transaminase: G5B39_07530.
Step 4: L-2,4-Diaminobutanoate <=> N(gamma)-Acetyldiaminobutyrate. L-2,4-Diaminobutanoate + Acetyl-CoA <=> N(gamma)-Acetyldiaminobutyrate + CoA (R06978, EC 2.3.1.178). Catalysed by L-2,4-diaminobutyric acid acetyltransferase: ectA (G5B39_14750).
Step 5: N(gamma)-Acetyldiaminobutyrate <=> Ectoine. N(gamma)-Acetyldiaminobutyrate <=> H2O + Ectoine (R06979, EC 4.2.1.108). Catalysed by L-ectoine synthase: G5B39_14760.

Reaction sequence 21:
Step 1: D-Glucuronate <=> D-Fructuronate (R01482, EC 5.3.1.12). Catalysed by glucuronate isomerase: uxaC (G5B39_04070).
Step 2: D-Fructuronate <=> D-Mannonate. D-Mannonate + NAD+ <=> D-Fructuronate + NADH + H+ (R02454, EC 1.1.1.57). Catalysed by fructuronate reductase: G5B39_04085.
Step 3: D-Mannonate <=> 2-Dehydro-3-deoxy-D-gluconate. D-Mannonate <=> 2-Dehydro-3-deoxy-D-gluconate + H2O (R05606, EC 4.2.1.8). Catalysed by mannonate dehydratase: uxuA (G5B39_13530); mannonate dehydratase: G5B39_14955.
Step 4: 2-Dehydro-3-deoxy-D-gluconate <=> 2-Dehydro-3-deoxy-6-phospho-D-gluconate. ATP + 2-Dehydro-3-deoxy-D-gluconate <=> ADP + 2-Dehydro-3-deoxy-6-phospho-D-gluconate (R01541, EC 2.7.1.45). Catalysed by 2-dehydro-3-deoxygluconokinase: G5B39_14905.
Step 5: 2-Dehydro-3-deoxy-6-phospho-D-gluconate <=> Pyruvate + D-Glyceraldehyde 3-phosphate. 2-Dehydro-3-deoxy-6-phospho-D-gluconate <=> D-Glyceraldehyde 3-phosphate + Pyruvate (R05605, EC 4.1.2.14). Catalysed by 2-dehydro-3-deoxyphosphogluconate aldolase / (4S)-4-hydroxy-2-oxoglutarate aldolase: eda (G5B39_10360).

Reaction sequence 22:
Step 1: D-Fructose 6-phosphate + D-Glyceraldehyde 3-phosphate <=> D-Erythrose 4-phosphate + D-Xylulose 5-phosphate (R01067, EC 2.2.1.1). Catalysed by transketolase: tkt (G5B39_09345), G5B39_10290, G5B39_10295.
Step 2: D-Erythrose 4-phosphate + D-Fructose 6-phosphate <=> Sedoheptulose 7-phosphate + D-Glyceraldehyde 3-phosphate. Sedoheptulose 7-phosphate + D-Glyceraldehyde 3-phosphate <=> D-Erythrose 4-phosphate + D-Fructose 6-phosphate (R08575, EC 2.2.1.2). Catalysed by transaldolase: fsa (G5B39_01015).
Step 3: Sedoheptulose 7-phosphate + D-Glyceraldehyde 3-phosphate <=> D-Ribose 5-phosphate + D-Xylulose 5-phosphate (R01641, EC 2.2.1.1). Catalysed by transketolase: tkt, G5B39_10290, G5B39_10295.
Step 4: D-Xylulose 5-phosphate <=> D-Ribulose 5-phosphate. D-Ribulose 5-phosphate <=> D-Xylulose 5-phosphate (R01529, EC 5.1.3.1). Catalysed by ribulose-phosphate 3-epimerase: rpe (G5B39_01920).
Step 5: D-Ribulose 5-phosphate <=> D-Ribose 5-phosphate. D-Ribose 5-phosphate <=> D-Ribulose 5-phosphate (R01056, EC 5.3.1.6). Catalysed by ribose 5-phosphate isomerase A: rpiA (G5B39_11160).

Reaction sequence 23:
Step 1: Pantothenate <=> D-4'-Phosphopantothenate. ATP + Pantothenate <=> ADP + D-4'-Phosphopantothenate (R03018, EC 2.7.1.33). Catalysed by type III pantothenate kinase: G5B39_00510.
Step 2: D-4'-Phosphopantothenate <=> (R)-4'-Phosphopantothenoyl-L-cysteine. CTP + D-4'-Phosphopantothenate + L-Cysteine <=> CMP + Diphosphate + (R)-4'-Phosphopantothenoyl-L-cysteine (R04231, EC 6.3.2.5). Catalysed by phosphopantothenoylcysteine decarboxylase / phosphopantothenate---cysteine ligase: coaBC (G5B39_05330).
Step 3: (R)-4'-Phosphopantothenoyl-L-cysteine <=> Pantetheine 4'-phosphate. (R)-4'-Phosphopantothenoyl-L-cysteine <=> Pantetheine 4'-phosphate + CO2 (R03269, EC 4.1.1.36). Catalysed by phosphopantothenoylcysteine decarboxylase / phosphopantothenate---cysteine ligase: coaBC.
Step 4: Pantetheine 4'-phosphate <=> Dephospho-CoA. ATP + Pantetheine 4'-phosphate <=> Diphosphate + Dephospho-CoA (R03035, EC 2.7.7.3). Catalysed by pantetheine-phosphate adenylyltransferase: coaD (G5B39_10345).
Step 5: Dephospho-CoA <=> CoA. ATP + Dephospho-CoA <=> ADP + CoA (R00130, EC 2.7.1.24). Catalysed by dephospho-CoA kinase: coaE (G5B39_02935).

Reaction sequence 24:
Step 1: GTP <=> (8S)-3',8-Cyclo-7,8-dihydroguanosine 5'-triphosphate. GTP + S-Adenosyl-L-methionine + Reduced acceptor <=> (8S)-3',8-Cyclo-7,8-dihydroguanosine 5'-triphosphate + 5'-Deoxyadenosine + L-Methionine + Acceptor (R09394, EC 4.1.99.22). Catalysed by GTP 3',8-cyclase: moaA (G5B39_00640).
Step 2: (8S)-3',8-Cyclo-7,8-dihydroguanosine 5'-triphosphate <=> Precursor Z. (8S)-3',8-Cyclo-7,8-dihydroguanosine 5'-triphosphate + H2O <=> Precursor Z + Diphosphate (R11372, EC 4.6.1.17). Catalysed by cyclic pyranopterin monophosphate synthase: moaC (G5B39_12145).
Step 3: Precursor Z <=> Molybdopterin. Precursor Z + 2 Thiocarboxy-[sulfur-carrier protein] <=> Molybdopterin + 2 Sulfur-carrier protein (R09395, EC 2.8.1.12). Catalysed by molybdopterin synthase catalytic subunit: G5B39_04440.
Step 4: Molybdopterin <=> Adenylated molybdopterin. ATP + Molybdopterin <=> Diphosphate + Adenylated molybdopterin (R09726, EC 2.7.7.75). Catalysed by molybdopterin adenylyltransferase: moaB (G5B39_07115).
Step 5: Adenylated molybdopterin <=> Molybdoenzyme molybdenum cofactor. Adenylated molybdopterin + Molybdate <=> Molybdoenzyme molybdenum cofactor + AMP + H2O (R09735, EC 2.10.1.1). Catalysed by molybdopterin molybdotransferase: G5B39_07190, G5B39_12150.

Reaction sequence 25:
Step 1: IMP <=> N6-(1,2-Dicarboxyethyl)-AMP. GTP + IMP + L-Aspartate <=> GDP + Orthophosphate + N6-(1,2-Dicarboxyethyl)-AMP (R01135, EC 6.3.4.4). Catalysed by adenylosuccinate synthase: G5B39_11175.
Step 2: N6-(1,2-Dicarboxyethyl)-AMP <=> AMP. N6-(1,2-Dicarboxyethyl)-AMP <=> Fumarate + AMP (R01083, EC 4.3.2.2). Catalysed by adenylosuccinate lyase: G5B39_12175.
Step 3: AMP <=> ADP. ATP + AMP <=> 2 ADP (R00127, EC 2.7.4.3). Catalysed by adenylate kinase: G5B39_08735.
Step 4: ADP <=> ATP. ATP + NDP <=> ADP + Nucleoside triphosphate (R00331, EC 2.7.4.6). Catalysed by nucleoside-diphosphate kinase: ndk.

Reaction sequence 26:
Step 1: Tetrahydrofolate <=> 5,10-Methylenetetrahydrofolate. 5,10-Methylenetetrahydrofolate + Glycine + H2O <=> Tetrahydrofolate + L-Serine (R00945, EC 2.1.2.1). Catalysed by glycine hydroxymethyltransferase: G5B39_08365.
Step 2: 5,10-Methylenetetrahydrofolate <=> 5,10-Methenyltetrahydrofolate. 5,10-Methylenetetrahydrofolate + NADP+ <=> 5,10-Methenyltetrahydrofolate + NADPH (R01220, EC 1.5.1.5). Catalysed by methylenetetrahydrofolate dehydrogenase (NADP+) / methenyltetrahydrofolate cyclohydrolase: folD (G5B39_00900), folD (G5B39_16055).
Step 3: 5,10-Methenyltetrahydrofolate <=> 10-Formyltetrahydrofolate. 5,10-Methenyltetrahydrofolate + H2O <=> 10-Formyltetrahydrofolate + H+ (R01655, EC 3.5.4.9). Catalysed by methylenetetrahydrofolate dehydrogenase (NADP+) / methenyltetrahydrofolate cyclohydrolase: folD.
Step 4: 10-Formyltetrahydrofolate <=> Tetrahydrofolate. Tetrahydrofolate + Formate + ATP <=> ADP + Orthophosphate + 10-Formyltetrahydrofolate (R00943, EC 6.3.4.3). Catalysed by formate--tetrahydrofolate ligase: G5B39_00910.

Reaction sequence 27:
Step 1: beta-D-Glucose 6-phosphate <=> D-Glucono-1,5-lactone 6-phosphate. beta-D-Glucose 6-phosphate + NADP+ <=> D-Glucono-1,5-lactone 6-phosphate + NADPH + H+ (R02736, EC 1.1.1.363, 1.1.1.49). Catalysed by glucose-6-phosphate 1-dehydrogenase: zwf (G5B39_05735).
Step 2: D-Glucono-1,5-lactone 6-phosphate <=> 6-Phospho-D-gluconate. D-Glucono-1,5-lactone 6-phosphate + H2O <=> 6-Phospho-D-gluconate (R02035, EC 3.1.1.31). Catalysed by 6-phosphogluconolactonase: pgl (G5B39_05740).
Step 3: 6-Phospho-D-gluconate <=> 2-Dehydro-3-deoxy-6-phospho-D-gluconate. 6-Phospho-D-gluconate <=> 2-Dehydro-3-deoxy-6-phospho-D-gluconate + H2O (R02036, EC 4.2.1.12). Catalysed by phosphogluconate dehydratase: G5B39_10355.
Step 4: 2-Dehydro-3-deoxy-6-phospho-D-gluconate <=> D-Glyceraldehyde 3-phosphate + Pyruvate. Reaction R05605 (eda), as in step 5 of reaction sequence 21.

Reaction sequence 28:
Step 1: Glycine + Lipoylprotein <=> [Protein]-S8-aminomethyldihydrolipoyllysine + CO2 (R03425, EC 1.4.4.2). Catalysed by glycine cleavage system P protein (glycine dehydrogenase): gcvP (G5B39_07045).
Step 2: [Protein]-S8-aminomethyldihydrolipoyllysine + Tetrahydrofolate <=> Dihydrolipoylprotein + 5,10-Methylenetetrahydrofolate + Ammonia (R04125, EC 2.1.2.10). Catalysed by glycine cleavage system T protein (aminomethyltransferase): gcvT (G5B39_07055).
Step 3: Dihydrolipoylprotein <=> Lipoylprotein. Dihydrolipoylprotein + NAD+ <=> Lipoylprotein + NADH + H+ (R03815, EC 1.8.1.4). Catalysed by dihydrolipoyl dehydrogenase: G5B39_05050, lpdA.
Step 4: From the substrate of step 2: Glycine + Tetrahydrofolate <=> Ammonia + 5,10-Methylenetetrahydrofolate. Glycine + Tetrahydrofolate + NAD+ <=> 5,10-Methylenetetrahydrofolate + Ammonia + CO2 + NADH + H+ (R01221, EC 1.4.1.27). Catalysed by glycine cleavage system P protein (glycine dehydrogenase): gcvP; dihydrolipoyl dehydrogenase: G5B39_05050, lpdA; glycine cleavage system T protein (aminomethyltransferase): gcvT; glycine cleavage system H protein: gcvH (G5B39_07050).

Reaction sequence 29:
Step 1: 3-Methyl-2-oxobutanoic acid + Acetyl-CoA <=> alpha-Isopropylmalate. alpha-Isopropylmalate + CoA <=> Acetyl-CoA + 3-Methyl-2-oxobutanoic acid + H2O (R01213, EC 2.3.3.13). Catalysed by 2-isopropylmalate synthase: G5B39_05680, G5B39_11465.
Step 2: alpha-Isopropylmalate => (2R,3S)-3-Isopropylmalate. alpha-Isopropylmalate <=> 2-Isopropylmaleate + H2O (R03968, EC 4.2.1.33). Catalysed by 3-isopropylmalate/(R)-2-methylmalate dehydratase large subunit: leuC (G5B39_02650); 3-isopropylmalate/(R)-2-methylmalate dehydratase small subunit: leuD (G5B39_02460). Then: (2R,3S)-3-Isopropylmalate <=> 2-Isopropylmaleate + H2O (R04001, EC 4.2.1.33). Catalysed by 3-isopropylmalate/(R)-2-methylmalate dehydratase large subunit: leuC; 3-isopropylmalate/(R)-2-methylmalate dehydratase small subunit: leuD.
Step 3: (2R,3S)-3-Isopropylmalate <=> 4-Methyl-2-oxopentanoate. (2R,3S)-3-Isopropylmalate + NAD+ <=> (2S)-2-Isopropyl-3-oxosuccinate + NADH + H+ (R04426, EC 1.1.1.85). Catalysed by 3-isopropylmalate dehydrogenase: leuB (G5B39_02470). Then: 4-Methyl-2-oxopentanoate + CO2 <=> (2S)-2-Isopropyl-3-oxosuccinate (R01652). Non-enzymatic.

Reaction sequence 30 (genes listed for only part of it):
Step 1: Acetyl-CoA <=> Malonyl-CoA. ATP + Acetyl-CoA + HCO3- <=> ADP + Orthophosphate + Malonyl-CoA (R00742, EC 6.4.1.2). Catalysed by acetyl-CoA carboxylase, biotin carboxylase subunit: accC (G5B39_07580); acetyl-CoA carboxylase carboxyl transferase subunit alpha: G5B39_01165; acetyl-CoA carboxylase carboxyl transferase subunit beta: G5B39_02425; acetyl-CoA carboxylase biotin carboxyl carrier protein: accB (G5B39_07585).
Step 2: Malonyl-CoA <=> Malonyl-[acyl-carrier protein]. Malonyl-CoA + Acyl-carrier protein <=> CoA + Malonyl-[acyl-carrier protein] (R01626, EC 2.3.1.39). Catalysed by [acyl-carrier-protein] S-malonyltransferase: fabD (G5B39_07320).
Step 3: From the substrate of step 1: Acetyl-CoA <=> Acetyl-[acyl-carrier protein]. Reaction R01624.
Step 4: Acetyl-[acyl-carrier protein] + Malonyl-[acyl-carrier protein] <=> Acetoacetyl-[acp]. Reaction R04355 (fabB, fabF), as in step 1 of reaction sequence 1.
  Alternative to steps 3-4: Acetyl-CoA + Malonyl-[acyl-carrier protein] <=> Acetoacetyl-[acp]. Acetyl-CoA + Malonyl-[acyl-carrier protein] <=> Acetoacetyl-[acp] + CoA + CO2 (R10707, EC 2.3.1.180). Catalysed by 3-oxoacyl-[acyl-carrier-protein] synthase III: G5B39_07360.

Reaction sequence 31:
Step 1: D-Glucose 1-phosphate <=> dTDP-glucose. dTTP + D-Glucose 1-phosphate <=> Diphosphate + dTDP-glucose (R02328, EC 2.7.7.24). Catalysed by glucose-1-phosphate thymidylyltransferase: rfbA (G5B39_04100).
Step 2: dTDP-glucose <=> dTDP-4-oxo-6-deoxy-D-glucose. dTDP-glucose <=> dTDP-4-oxo-6-deoxy-D-glucose + H2O (R06513, EC 4.2.1.46). Catalysed by dTDP-glucose 4,6-dehydratase: rfbB (G5B39_04110).
Step 3: dTDP-4-oxo-6-deoxy-D-glucose <=> dTDP-4-dehydro-beta-L-rhamnose (R06514, EC 5.1.3.13). Catalysed by dTDP-4-dehydrorhamnose 3,5-epimerase: rfbC (G5B39_04115), G5B39_16615.
Step 4: dTDP-4-dehydro-beta-L-rhamnose <=> dTDP-L-rhamnose. dTDP-L-rhamnose + NADP+ <=> dTDP-4-dehydro-beta-L-rhamnose + NADPH + H+ (R02777, EC 1.1.1.133). Catalysed by dTDP-4-dehydrorhamnose reductase: rfbD (G5B39_04105).

Reaction sequence 32 (genes listed for only part of it):
Step 1: D-Glucose 1-phosphate <=> UDP-glucose. UTP + D-Glucose 1-phosphate <=> Diphosphate + UDP-glucose (R00289, EC 2.7.7.9). Catalysed by UTP--glucose-1-phosphate uridylyltransferase: galU (G5B39_03100).
Step 2: UDP-glucose <=> Amylose. Reaction R00292.
Step 3: From the substrate of step 1: D-Glucose 1-phosphate <=> ADP-glucose. ATP + D-Glucose 1-phosphate <=> Diphosphate + ADP-glucose (R00948, EC 2.7.7.27). Catalysed by glucose-1-phosphate adenylyltransferase: glgC (G5B39_13415).
Step 4: ADP-glucose <=> Amylose. ADP-glucose + Amylose <=> ADP + Amylose (R02421, EC 2.4.1.21). Catalysed by starch synthase: glgA (G5B39_13410).
Step 5: Amylose <=> Starch (R02110, EC 2.4.1.18). Catalysed by 1,4-alpha-glucan branching enzyme: glgB (G5B39_13420).

Reaction sequence 33:
Step 1: Octanoyl-[acp] <=> [Lipoyl-carrier protein E2]-N6-octanoyl-L-lysine. Octanoyl-[acp] + Lipoyl-carrier protein E2 <=> [Lipoyl-carrier protein E2]-N6-octanoyl-L-lysine + Acyl-carrier protein (R12427, EC 2.3.1.181). Catalysed by lipoyl(octanoyl) transferase: lipB (G5B39_10930).
Step 2: [Lipoyl-carrier protein E2]-N6-octanoyl-L-lysine <=> Enzyme N6-(dihydrolipoyl)lysine. [Lipoyl-carrier protein E2]-N6-octanoyl-L-lysine + [Fe-S] cluster scaffold protein carrying a [4Fe-4S]2+ cluster + 2 S-Adenosyl-L-methionine + 2 Reduced [2Fe-2S] ferredoxin + 8 H+ <=> Enzyme N6-(dihydrolipoyl)lysine + [Fe-S] cluster scaffold protein + 2 Hydrogen sulfide + 4 Fe2+ + 2 L-Methionine + 2 5'-Deoxyadenosine + 2 Oxidized [2Fe-2S] ferredoxin (R12423, EC 2.8.1.8). Catalysed by lipoyl synthase: lipA (G5B39_10785).

Name of this pathway: Metabolic pathways - Rhodobacteraceae bacterium SC52
KEGG pathway faq01100
